Nucleotide sugar metabolism in Vibrio parahaemolyticus BB22OP
Subsystem of AGORA2 Vibrio parahaemolyticus BB22OP, a genome-scale metabolic model of Vibrio parahaemolyticus BB22OP, version 2.01. It holds 6 reactions and 15 genes.

1. GTP:alpha-D-glucose-1-phosphate guanylyltransferase (AGPGT)
   D-Glucose 1-phosphate + GTP + H+ -> GDP-glucose + Diphosphate  (cytosol)
   Genes: VPBB_RS04820 or WP_005456221.1

2. CDP-3,6-dideoxy-D-glucose 2-epimerase (DDOGE)
   CDP-3,6-dideoxy-D-glucose <-> CDP-3,6-dideoxy-D-mannose  (cytosol)
   Genes: VPBB_RS01180 or WP_029825596.1

3. ADP:glucose-1-phosphate adenylyltransferase (G1PAT)
   ADP + D-Glucose 1-phosphate + H+ <-> ADP alpha-D-glucoside(2-) + phosphate  (cytosol)
   Genes: WP_015296179.1 or WP_005464869.1

4. Glucose-1-Phosphate Thymidylyltransferase (G1PTT), EC 2.7.7.24
   dTTP + D-Glucose 1-phosphate + H+ -> dTDP-glucose(2-) + Diphosphate  (cytosol)
   Genes: VPBB_RS01055 or WP_015296126.1
   MetaNetX MNXR69063

5. DTDPglucose 4, 6-Dehydratase (TDPGDH), EC 4.2.1.46
   dTDP-glucose(2-) -> dTDP-4-dehydro-6-deoxy-alpha-D-glucose(2-) + H2O  (cytosol)
   Genes: WP_015296125.1 or WP_015296616.1 or VPBB_RS06330 or VPBB_RS01050 or WP_015297019.1
   MetaNetX MNXR5009

6. ATP:D-ribose-5-phosphate 1-phosphotransferase (R5PPT)
   ATP + alpha-D-Ribose 5-phosphate <-> ADP + H+ + D-Ribose 1,5-bisphosphate  (cytosol)
   Genes: WP_005450744.1 or VPBB_RS05510

Genes: VPBB_RS04820, WP_005456221.1, VPBB_RS01180, WP_029825596.1, WP_015296179.1, WP_005464869.1, VPBB_RS01055, WP_015296126.1, WP_005450744.1, VPBB_RS05510, WP_015296125.1, WP_015296616.1, VPBB_RS06330, VPBB_RS01050, WP_015297019.1